Cardiolipin Biosynthesis CL(a-13:0/15:0/a-15:0/i-22:0) (SMP0232146)

Organism: Homo sapiens
Category: Metabolite Pathway / Metabolic

Description:
Cardiolipin (CL) is an important component of the inner mitochondrial membrane where it constitutes about 20% of the total lipid composition. It is essential for the optimal function of numerous enzymes that are involved in mitochondrial energy metabolism (Wikipedia). Cardiolipin biosynthesis occurs mainly in the mitochondria, but there also exists an alternative synthesis route for CDP-diacylglycerol that takes place in the endoplasmic reticulum. This second route may supplement this pathway. All membrane-localized enzymes are coloured dark green in the image. First, dihydroxyacetone phosphate (or glycerone phosphate) from glycolysis is used by the cytosolic enzyme glycerol-3-phosphate dehydrogenase [NAD(+)] to synthesize sn-glycerol 3-phosphate. Second, the mitochondrial outer membrane enzyme glycerol-3-phosphate acyltransferase esterifies an acyl-group to the sn-1 position of sn-glycerol 3-phosphate to form 1-acyl-sn-glycerol 3-phosphate (lysophosphatidic acid or LPA). Third, the enzyme 1-acyl-sn-glycerol-3-phosphate acyltransferase converts LPA into phosphatidic acid (PA or 1,2-diacyl-sn-glycerol 3-phosphate) by esterifying an acyl-group to the sn-2 position of the glycerol backbone. PA is then transferred to the inner mitochondrial membrane to continue cardiolipin synthesis. Fourth, magnesium-dependent phosphatidate cytidylyltransferase catalyzes the conversion of PA into CDP-diacylglycerol. Fifth, CDP-diacylglycerol--glycerol-3-phosphate 3-phosphatidyltransferase synthesizes phosphatidylglycerophosphate (PGP). Sixth, phosphatidylglycerophosphatase and protein-tyrosine phosphatase dephosphorylates PGP to form phosphatidylglycerol (PG). Last, cardiolipin synthase catalyzes the synthesis of cardiolipin by transferring a phosphatidyl group from a second CDP-diacylglycerol to PG. It requires a divalent metal cation cofactor.

Proteins:
Glycerol-3-phosphate dehydrogenase [NAD(+)], cytoplasmic (GPD1, P21695); 1-Acyl-sn-glycerol-3-phosphate acyltransferase epsilon (AGPAT5, Q9NUQ2); Phosphatidate cytidylyltransferase 2 (CDS2, O95674); CDP-diacylglycerol--glycerol-3-phosphate 3-phosphatidyltransferase, mitochondrial (PGS1, Q32NB8); Phosphatidylglycerophosphatase and protein-tyrosine phosphatase 1 (PTPMT1, Q8WUK0); Cardiolipin synthase (CRLS1, Q9UJA2); Glycerol-3-phosphate acyltransferase

Genes in the diagram:
GPAM

Metabolites:
Anteisotridecanoyl-CoA; CDP-DG(a-15:0/i-22:0); Coenzyme A; Cytidine monophosphate; Cytidine triphosphate; Dihydroxyacetone phosphate; Glycerol 3-phosphate; Hydrogen Ion; LysoPA(a-13:0/0:0); NAD; NADH; Pentadecanoyl-CoA; PG(16:0/16:0); Phosphate; Pyrophosphate; Water

Reactions among these elements:
1. Dihydroxyacetone phosphate + NADH => Glycerol 3-phosphate + NAD; catalysed by Glycerol-3-phosphate dehydrogenase [NAD(+)], cytoplasmic (GPD1)
2. Anteisotridecanoyl-CoA + Glycerol 3-phosphate => Coenzyme A + LysoPA(a-13:0/0:0); catalysed by Glycerol-3-phosphate acyltransferase (GPAM)

References:
PMID 16678169, PMID 21173190, PMID 22409430, PMID 16460752, PMID 24549054, PMID 7772607, PMID 14702039, PMID 17974005